Alanine and aspartate metabolism in Streptococcus pneumoniae CDC3059 06
Subsystem of AGORA2 Streptococcus pneumoniae CDC3059 06, a genome-scale metabolic model of Streptococcus pneumoniae CDC3059 06, version 2.01. It holds 8 reactions and 9 genes.

1. L-alanine dehydrogenase, EC 1.4.1.1
   L-alanine + H2O + NAD+ => H+ + NADH + Ammonium + Pyruvate  (cytosol)
   Genes: 453365.4.1776.peg or 453365.4.1777.peg or 453365.4.1778.peg

2. Alanine Racemase, EC 5.1.1.1
   L-alanine <=> D-alanine  (cytosol)
   Genes: 453365.4.990.peg

3. D-alanine--D-alanine ligase (EC 6.3.2.4)
   2 D-alanine + ATP => ADP + D-Alanyl-D-alanine + H+ + phosphate  (cytosol)

4. Argininosuccinate Lyase, EC 4.3.2.1
   N(omega)-(L-Arginino)succinate <=> L-arginine + Fumarate  (cytosol)
   Genes: 453365.4.1139_25.peg

5. Asparagine Synthase (Glutamine-Hydrolysing), EC 6.3.5.4
   L-aspartate + ATP + L-glutamine + H2O => AMP + L-asparagine + L-glutamate + H+ + Diphosphate  (cytosol)
   Genes: 453365.4.1231_11.peg

6. L-Asparagine Amidohydrolase / Cyanoamino Acid Metabolism / Nitrogen Metabolism Ec:3.5.1.1 Ec:3.5.1.38
   L-asparagine + H2O => L-aspartate + Ammonium  (cytosol)
   Genes: 453365.4.2422_15.peg

7. asparagine synthetase, EC 6.3.1.1
   L-aspartate + ATP + Ammonium => AMP + L-asparagine + H+ + Diphosphate  (cytosol)
   Genes: 453365.4.2179.peg

8. Aspartate Transaminase, EC 2.6.1.1
   2-Oxoglutarate + L-aspartate <=> L-glutamate + Oxaloacetate  (cytosol)
   Genes: 453365.4.837.peg

Genes: 453365.4.1776.peg, 453365.4.1777.peg, 453365.4.1778.peg, 453365.4.990.peg, 453365.4.1139_25.peg, 453365.4.1231_11.peg, 453365.4.2179.peg, 453365.4.837.peg, 453365.4.2422_15.peg